One subsystem of Path2Models BMID000000140331, a genome-scale metabolic model of Streptobacillus moniliformis (strain ATCC 14647 / DSM 12112 / NCTC 10651 / 9901): 16 reactions and 15 genes.
The model assigns no subsystems; reactions are grouped by the KEGG pathway of their KEGG reaction, so a group may be only a fragment of its pathway. Arrows are two-way because the pipeline did not curate directions.

- beta-D-fructofuranose 6-phosphate(2-) <=> alpha-D-glucose 6-phosphate(2-) in the intracellular. alpha-D-Glucose 6-phosphate ketol-isomerase (EC 5.3.1.9), encoded by SMON_RS06590 [Smon_1295].
- H(+) + alpha-D-glucose 6-phosphate(2-) + ADP <=> ATP + alpha-D-glucose in the intracellular. ATP:alpha-D-glucose 6-phosphotransferase (EC 2.7.1.1, 2.7.1.2), encoded by SMON_RS00175 [Smon_0037] or SMON_RS04075 [Smon_0799].
- maltose + H2O <=> 2 alpha-D-glucose in the intracellular. maltose glucohydrolase (EC 3.2.1.20), encoded by malQ [Smon_0420] or malQ [Smon_0816].
- H2O + alpha-D-glucose 6-phosphate(2-) <=> phosphate + alpha-D-glucose in the intracellular. alpha-D-Glucose 6-phosphate phosphohydrolase (EC 3.1.3.9), encoded by SMON_RS00175 [Smon_0037] or SMON_RS04075 [Smon_0799].
- alpha-D-glucose 1,6-bisphosphate(4-) + alpha-D-glucose <=> 2 alpha-D-glucose 1-phosphate(2-) in the intracellular. D-Glucose-1-phosphate:D-glucose-1-phosphate 6-phosphotransferase (EC 2.7.1.41), encoded by SMON_RS06280 [Smon_1231].
- H(+) + diphosphate(3-) + UDP-D-glucose(2-) <=> H(+) + UTP (3-) + alpha-D-glucose 1-phosphate(2-) in the intracellular. UTP:alpha-D-glucose-1-phosphate uridylyltransferase (EC 2.7.7.9), encoded by galU [Smon_0734] or MetaCyc_GHY8_764_MONOMER.
- H(+) + ATP + alpha-D-glucose 1-phosphate(2-) <=> diphosphate(3-) + ADP-D-glucose in the intracellular. ATP:alpha-D-glucose-1-phosphate adenylyltransferase (EC 2.7.7.27), encoded by SMON_RS03990 [Smon_0782].
- linear maltodextrin + ADP <=> ADP-D-glucose + linear maltodextrin in the intracellular. ADP-glucose:1,4-alpha-D-glucan 4-alpha-D-glucosyltransferase (EC 2.4.1.21), encoded by SMON_RS03985 [Smon_0781].
- linear maltodextrin + alpha-D-glucose 1-phosphate(2-) <=> starch + phosphate in the intracellular. 1,4-alpha-D-Glucan:orthophosphate alpha-D-glucosyltransferase (EC 2.4.1.1), encoded by SMON_RS04025 [Smon_0789].
- maltose <=> D-glucopyranose + linear maltodextrin in the intracellular. 1,4-alpha-D-Glucan:1,4-alpha-D-glucan 4-alpha-D-glycosyltransferase (EC 2.4.1.25), encoded by malQ [Smon_0420] or malQ [Smon_0816].
- alpha-D-glucose 6-phosphate(2-) <=> alpha-D-glucose 1-phosphate(2-) in the intracellular. alpha-D-Glucose 1-phosphate 1,6-phosphomutase (EC 5.4.2.10, 5.4.2.2, 5.4.2.5, 5.4.2.6, 5.4.2.8), encoded by MetaCyc_GHY8_1430_MONOMER.
- acceptor beta-D-glucuronoside + H2O <=> D-glucopyranuronate + a primary alcohol in the intracellular. beta-D-glucuronoside glucuronosohydrolase (EC 3.2.1.31), encoded by uidA [Smon_1310].
- 2 H(+) + Sucrose 6-phosphate + Protein histidine <=> sucrose + Protein N(pi)-phospho-L-histidine in the intracellular. protein-Npi-phospho-L-histidine:sugar phosphotransferase (EC 2.7.1.69), encoded by SMON_RS04910 [Smon_0971].
- 2 H(+) + alpha,alpha-trehalose 6-phosphate(2-) + Protein histidine <=> alpha,alpha-trehalose + Protein N(pi)-phospho-L-histidine in the intracellular. R02780 (EC 2.7.1.69), encoded by SMON_RS02065 [Smon_0407].
- 2 H(+) + maltose 6'-phosphate(2-) + Protein histidine <=> maltose + Protein N(pi)-phospho-L-histidine in the intracellular. Protein-N(pai)-phosphohistidine:sugar N(pai)-phosphotransferase (EC 2.7.1.69), encoded by SMON_RS01370 [Smon_0267] or SMON_RS02065 [Smon_0407].
- beta-D-glucose 1-phosphate(2-) <=> beta-D-glucose 6-phosphate(2-) in the intracellular. beta-D-Glucose 1-phosphate 1,6-phosphomutase (EC 5.4.2.6), no gene assigned.

Subsystem: Starch and sucrose metabolism